Fatty acid metabolism - Pogona vitticeps (central bearded dragon) (part 2 of 2)
KEGG pathway pvt01212
Organism: Pogona vitticeps (central bearded dragon) (Eukaryotes > Animals > Reptiles > Squamata)
Derived from the reference map by orthology, which does not show that the pathway is active here.

[beta-Oxidation (module M00087, complete in this genome)]
Step 25: Butanoyl-CoA <=> Crotonoyl-CoA. Butanoyl-CoA + FAD <=> FADH2 + Crotonoyl-CoA (R01175, EC 1.3.3.6, 1.3.8.1, 1.3.8.7). Catalysed by acyl-CoA oxidase: ACOX1, ACOX3; butyryl-CoA dehydrogenase: ACADS; acyl-CoA dehydrogenase: ACADM; short-chain 2-methylacyl-CoA dehydrogenase: ACADSB.
Step 26: Crotonoyl-CoA <=> (S)-3-Hydroxybutanoyl-CoA. (S)-3-Hydroxybutanoyl-CoA <=> Crotonoyl-CoA + H2O (R03026, EC 4.2.1.17). Catalysed by enoyl-CoA hydratase: ECHS1; enoyl-CoA hydratase / 3-hydroxyacyl-CoA dehydrogenase / 3,2-trans-enoyl-CoA isomerase: EHHADH; enoyl-CoA hydratase / long-chain 3-hydroxyacyl-CoA dehydrogenase: HADHA.
Step 27: (S)-3-Hydroxybutanoyl-CoA <=> Acetoacetyl-CoA. (S)-3-Hydroxybutanoyl-CoA + NAD+ <=> Acetoacetyl-CoA + NADH + H+ (R01975, EC 1.1.1.35). Catalysed by 3-hydroxyacyl-CoA dehydrogenase: HADH; enoyl-CoA hydratase / 3-hydroxyacyl-CoA dehydrogenase / 3,2-trans-enoyl-CoA isomerase: EHHADH.
Step 28: Acetoacetyl-CoA <=> Acetyl-CoA. 2 Acetyl-CoA <=> CoA + Acetoacetyl-CoA (R00238, EC 2.3.1.16, 2.3.1.9). Catalysed by acetyl-CoA C-acetyltransferase: ACAT1, ACAT2; acetyl-CoA acyltransferase 2: ACAA2; acetyl-CoA acyltransferase: HADHB; acetyl-CoA acyltransferase 1: ACAA1.

[Fatty acid elongation in mitochondria (module M00085, complete in this genome)]
Step 1: Acyl-CoA + Acetyl-CoA => 3-Oxoacyl-CoA. Acyl-CoA + Acetyl-CoA <=> CoA + 3-Oxoacyl-CoA (R00391, EC 2.3.1.16). Catalysed by acetyl-CoA acyltransferase 2: ACAA2; acetyl-CoA acyltransferase: HADHB.
Step 2: 3-Oxoacyl-CoA => (3S)-3-Hydroxyacyl-CoA. (3S)-3-Hydroxyacyl-CoA + NAD+ <=> 3-Oxoacyl-CoA + NADH + H+ (R01778, EC 1.1.1.211, 1.1.1.35). Catalysed by 3-hydroxyacyl-CoA dehydrogenase: HADH; enoyl-CoA hydratase / long-chain 3-hydroxyacyl-CoA dehydrogenase: HADHA.
Step 3: (3S)-3-Hydroxyacyl-CoA => trans-2,3-Dehydroacyl-CoA. (3S)-3-Hydroxyacyl-CoA <=> trans-2,3-Dehydroacyl-CoA + H2O (R02685, EC 4.2.1.17). Catalysed by enoyl-CoA hydratase: ECHS1; enoyl-CoA hydratase / long-chain 3-hydroxyacyl-CoA dehydrogenase: HADHA.
Step 4: trans-2,3-Dehydroacyl-CoA => Acyl-CoA. Acyl-CoA + NADP+ <=> trans-2,3-Dehydroacyl-CoA + NADPH + H+ (R07162, EC 1.3.1.38). Catalysed by mitochondrial enoyl-[acyl-carrier protein] reductase / trans-2-enoyl-CoA reductase: MECR.
Step 5: From the substrate of step 1: Butanoyl-CoA + Acetyl-CoA <=> 3-Oxohexanoyl-CoA. Reaction R01177 (ACAT1, ACAT2, ACAA2, HADHB, ACAA1), as in step 24 of module M00087.
Step 6: 3-Oxohexanoyl-CoA <=> (S)-Hydroxyhexanoyl-CoA. Reaction R04748 (HADH, EHHADH, HADHA), as in step 23 of module M00087.
Step 7: (S)-Hydroxyhexanoyl-CoA <=> trans-Hex-2-enoyl-CoA. Reaction R04749 (ECHS1, EHHADH, HADHA), as in step 22 of module M00087.
Step 8: trans-Hex-2-enoyl-CoA => Hexanoyl-CoA. trans-Hex-2-enoyl-CoA + NADPH + H+ <=> Hexanoyl-CoA + NADP+ (R06985, EC 1.3.1.38). Catalysed by mitochondrial enoyl-[acyl-carrier protein] reductase / trans-2-enoyl-CoA reductase: MECR.
Step 9: Hexanoyl-CoA + Acetyl-CoA <=> 3-Oxooctanoyl-CoA. Reaction R04747 (ACAA2, HADHB, ACAA1), as in step 20 of module M00087.
Step 10: 3-Oxooctanoyl-CoA <=> (S)-3-Hydroxyoctanoyl-CoA. Reaction R04745 (HADH, EHHADH, HADHA), as in step 19 of module M00087.
Step 11: (S)-3-Hydroxyoctanoyl-CoA <=> trans-Oct-2-enoyl-CoA. Reaction R04746 (ECHS1, EHHADH, HADHA), as in step 18 of module M00087.
Step 12: trans-Oct-2-enoyl-CoA => Octanoyl-CoA. Octanoyl-CoA + NADP+ <=> trans-Oct-2-enoyl-CoA + NADPH + H+ (R03776, EC 1.3.1.38). Catalysed by mitochondrial enoyl-[acyl-carrier protein] reductase / trans-2-enoyl-CoA reductase: MECR.
Step 13: Octanoyl-CoA + Acetyl-CoA <=> 3-Oxodecanoyl-CoA. Reaction R03778 (ACAA2, HADHB, ACAA1), as in step 16 of module M00087.
Step 14: 3-Oxodecanoyl-CoA <=> (S)-Hydroxydecanoyl-CoA. Reaction R04743 (HADH, EHHADH, HADHA), as in step 15 of module M00087.
Step 15: (S)-Hydroxydecanoyl-CoA <=> trans-Dec-2-enoyl-CoA. Reaction R04744 (ECHS1, EHHADH, HADHA), as in step 14 of module M00087.
Step 16: trans-Dec-2-enoyl-CoA => Decanoyl-CoA. Decanoyl-CoA + NADP+ <=> trans-Dec-2-enoyl-CoA + NADPH + H+ (R04753, EC 1.3.1.38). Catalysed by mitochondrial enoyl-[acyl-carrier protein] reductase / trans-2-enoyl-CoA reductase: MECR.
Step 17: Decanoyl-CoA + Acetyl-CoA <=> 3-Oxododecanoyl-CoA. Reaction R04742 (ACAA2, HADHB, ACAA1), as in step 12 of module M00087.
Step 18: 3-Oxododecanoyl-CoA <=> (S)-3-Hydroxydodecanoyl-CoA. Reaction R04741 (HADH, EHHADH, HADHA), as in step 11 of module M00087.
Step 19: (S)-3-Hydroxydodecanoyl-CoA <=> 2-trans-Dodecenoyl-CoA. Reaction R04170 (ECHS1, EHHADH, HADHA), as in step 10 of module M00087.
Step 20: 2-trans-Dodecenoyl-CoA => Lauroyl-CoA. Lauroyl-CoA + NADP+ <=> 2-trans-Dodecenoyl-CoA + NADPH + H+ (R03856, EC 1.3.1.38). Catalysed by mitochondrial enoyl-[acyl-carrier protein] reductase / trans-2-enoyl-CoA reductase: MECR.
Step 21: Lauroyl-CoA + Acetyl-CoA <=> 3-Oxotetradecanoyl-CoA. Reaction R03858 (ACAA2, HADHB, ACAA1), as in step 8 of module M00087.
Step 22: 3-Oxotetradecanoyl-CoA <=> (S)-3-Hydroxytetradecanoyl-CoA. Reaction R04739 (HADH, EHHADH, HADHA), as in step 7 of module M00087.
Step 23: (S)-3-Hydroxytetradecanoyl-CoA <=> trans-Tetradec-2-enoyl-CoA. Reaction R04740 (ECHS1, EHHADH, HADHA), as in step 6 of module M00087.
Step 24: trans-Tetradec-2-enoyl-CoA => Tetradecanoyl-CoA. Tetradecanoyl-CoA + NADP+ <=> trans-Tetradec-2-enoyl-CoA + NADPH + H+ (R03989, EC 1.3.1.38). Catalysed by mitochondrial enoyl-[acyl-carrier protein] reductase / trans-2-enoyl-CoA reductase: MECR.
Step 25: Tetradecanoyl-CoA + Acetyl-CoA <=> 3-Oxopalmitoyl-CoA. Reaction R03991 (ACAA2, HADHB, ACAA1), as in step 4 of module M00087.
Step 26: 3-Oxopalmitoyl-CoA <=> (S)-3-Hydroxyhexadecanoyl-CoA. Reaction R04737 (HADH, EHHADH, HADHA), as in step 3 of module M00087.
Step 27: (S)-3-Hydroxyhexadecanoyl-CoA <=> trans-Hexadec-2-enoyl-CoA. Reaction R04738 (ECHS1, EHHADH, HADHA), as in step 2 of module M00087.
Step 28: trans-Hexadec-2-enoyl-CoA => Palmitoyl-CoA. Palmitoyl-CoA + NADP+ <=> trans-Hexadec-2-enoyl-CoA + NADPH + H+ (R01278, EC 1.3.1.38). Catalysed by mitochondrial enoyl-[acyl-carrier protein] reductase / trans-2-enoyl-CoA reductase: MECR.

[beta-Oxidation, peroxisome, VLCFA (module M00861, complete in this genome)]
Step 1: (6Z,9Z,12Z,15Z,18Z,21Z)-Tetracosahexaenoyl-CoA => (2E,6Z,9Z,12Z,15Z,18Z,21Z)-Tetracosaheptaenoyl-CoA. (6Z,9Z,12Z,15Z,18Z,21Z)-Tetracosahexaenoyl-CoA + Oxygen <=> (2E,6Z,9Z,12Z,15Z,18Z,21Z)-Tetracosaheptaenoyl-CoA + Hydrogen peroxide (R07934, EC 1.3.3.6). Catalysed by acyl-CoA oxidase: ACOX1, ACOX3.
Step 2: (2E,6Z,9Z,12Z,15Z,18Z,21Z)-Tetracosaheptaenoyl-CoA => (3R,6Z,9Z,12Z,15Z,18Z,21Z)-3-Hydroxytetracosahexaenoyl-CoA. (3R,6Z,9Z,12Z,15Z,18Z,21Z)-3-Hydroxytetracosahexaenoyl-CoA <=> (2E,6Z,9Z,12Z,15Z,18Z,21Z)-Tetracosaheptaenoyl-CoA + H2O (R07935, EC 4.2.1.119). Catalysed by (3R)-3-hydroxyacyl-CoA dehydrogenase / 3a,7a,12a-trihydroxy-5b-cholest-24-enoyl-CoA hydratase / enoyl-CoA hydratase 2: HSD17B4 (110084344).
Step 3: (3R,6Z,9Z,12Z,15Z,18Z,21Z)-3-Hydroxytetracosahexaenoyl-CoA => (6Z,9Z,12Z,15Z,18Z,21Z)-3-Oxotetracosahexaenoyl-CoA. (3R,6Z,9Z,12Z,15Z,18Z,21Z)-3-Hydroxytetracosahexaenoyl-CoA + NAD+ <=> (6Z,9Z,12Z,15Z,18Z,21Z)-3-Oxotetracosahexaenoyl-CoA + NADH + H+ (R07936, EC 1.1.1.-). Catalysed by (3R)-3-hydroxyacyl-CoA dehydrogenase / 3a,7a,12a-trihydroxy-5b-cholest-24-enoyl-CoA hydratase / enoyl-CoA hydratase 2: HSD17B4.
Step 4: (6Z,9Z,12Z,15Z,18Z,21Z)-3-Oxotetracosahexaenoyl-CoA => (4Z,7Z,10Z,13Z,16Z,19Z)-Docosahexaenoyl-CoA. (4Z,7Z,10Z,13Z,16Z,19Z)-Docosahexaenoyl-CoA + Acetyl-CoA <=> CoA + (6Z,9Z,12Z,15Z,18Z,21Z)-3-Oxotetracosahexaenoyl-CoA (R07937, EC 2.3.1.16, 2.3.1.176). Catalysed by acetyl-CoA acyltransferase 1: ACAA1; sterol carrier protein 2: SCP2 (110082239).
Step 5: New starting compound: (6Z,9Z,12Z,15Z,18Z)-Tetracosapentaenoyl-CoA => (2E,6Z,9Z,12Z,15Z,18Z)-Tetracosahexaenoyl-CoA. (6Z,9Z,12Z,15Z,18Z)-Tetracosapentaenoyl-CoA + Oxygen <=> (2E,6Z,9Z,12Z,15Z,18Z)-Tetracosahexaenoyl-CoA + Hydrogen peroxide (R07950, EC 1.3.3.6). Catalysed by acyl-CoA oxidase: ACOX1, ACOX3.
Step 6: (2E,6Z,9Z,12Z,15Z,18Z)-Tetracosahexaenoyl-CoA => (3R,6Z,9Z,12Z,15Z,18Z)-3-Hydroxytetracosapentaenoyl-CoA. (3R,6Z,9Z,12Z,15Z,18Z)-3-Hydroxytetracosapentaenoyl-CoA <=> (2E,6Z,9Z,12Z,15Z,18Z)-Tetracosahexaenoyl-CoA + H2O (R07951, EC 4.2.1.119). Catalysed by (3R)-3-hydroxyacyl-CoA dehydrogenase / 3a,7a,12a-trihydroxy-5b-cholest-24-enoyl-CoA hydratase / enoyl-CoA hydratase 2: HSD17B4.
Step 7: (3R,6Z,9Z,12Z,15Z,18Z)-3-Hydroxytetracosapentaenoyl-CoA => (6Z,9Z,12Z,15Z,18Z)-3-Oxotetracosapentaenoyl-CoA. (3R,6Z,9Z,12Z,15Z,18Z)-3-Hydroxytetracosapentaenoyl-CoA + NAD+ <=> (6Z,9Z,12Z,15Z,18Z)-3-Oxotetracosapentaenoyl-CoA + NADH + H+ (R07952, EC 1.1.1.-). Catalysed by (3R)-3-hydroxyacyl-CoA dehydrogenase / 3a,7a,12a-trihydroxy-5b-cholest-24-enoyl-CoA hydratase / enoyl-CoA hydratase 2: HSD17B4.
Step 8: (6Z,9Z,12Z,15Z,18Z)-3-Oxotetracosapentaenoyl-CoA => (4Z,7Z,10Z,13Z,16Z)-Docosapentaenoyl-CoA. (4Z,7Z,10Z,13Z,16Z)-Docosapentaenoyl-CoA + Acetyl-CoA <=> CoA + (6Z,9Z,12Z,15Z,18Z)-3-Oxotetracosapentaenoyl-CoA (R07953, EC 2.3.1.16, 2.3.1.176). Catalysed by acetyl-CoA acyltransferase 1: ACAA1; sterol carrier protein 2: SCP2.

[Fatty acid biosynthesis, initiation (module M00082, complete in this genome)]
Step 1: Acetyl-CoA => Malonyl-CoA. ATP + Acetyl-CoA + HCO3- <=> ADP + Orthophosphate + Malonyl-CoA (R00742, EC 6.4.1.2). Catalysed by acetyl-CoA carboxylase / biotin carboxylase 1: ACACA (110075513).
Step 2: Malonyl-CoA => Malonyl-[acyl-carrier protein]. Malonyl-CoA + Acyl-carrier protein <=> CoA + Malonyl-[acyl-carrier protein] (R01626, EC 2.3.1.39, 2.3.1.85). Catalysed by [acyl-carrier-protein] S-malonyltransferase: MCAT (110087164); fatty acid synthase, animal type: FASN.
Step 3: From the substrate of step 1: Acetyl-CoA => Acetyl-[acyl-carrier protein]. Acetyl-CoA + Acyl-carrier protein <=> CoA + Acetyl-[acyl-carrier protein] (R01624, EC 2.3.1.85). Catalysed by fatty acid synthase, animal type: FASN.
Step 4: Acetyl-[acyl-carrier protein] + Malonyl-[acyl-carrier protein] => Acetoacetyl-[acp]. Reaction R04355 (FASN, OXSM), as in step 1 of module M00083.

[Further reactions]
Hexadecanoic acid => Palmitoyl-CoA. ATP + Hexadecanoic acid + CoA <=> AMP + Palmitoyl-CoA + Diphosphate (R01280, EC 6.2.1.3). Catalysed by long-chain-fatty-acid---CoA ligase: ACSL5 (110071964), ACSL4 (110074288), ACSL3 (110079964), ACSL1 (110083829), ACSL6 (110086687); long-chain-fatty-acid---CoA ligase: ACSBG2 (110072454), ACSBG1 (110074547).
Hexadecanoyl-[acp] => Hexadecanoic acid. Hexadecanoyl-[acp] + H2O <=> Acyl-carrier protein + Hexadecanoic acid (R01706, EC 2.3.1.85). Catalysed by fatty acid synthase, animal type: FASN.
Hexadecanoyl-[acp] => 3-Oxostearoyl-[acp]. Hexadecanoyl-[acp] + Malonyl-[acyl-carrier protein] <=> 3-Oxostearoyl-[acp] + Acyl-carrier protein + CO2 (R07762, EC 2.3.1.179, 2.3.1.199). Catalysed by 3-oxoacyl-[acyl-carrier-protein] synthase II: OXSM; elongation of very long chain fatty acids protein 6: ELOVL6 (110087290).
Palmitoyl-CoA => Hexadecanoic acid. Palmitoyl-CoA + H2O <=> CoA + Hexadecanoic acid (R01274, EC 3.1.2.22). Catalysed by palmitoyl-protein thioesterase: PPT2 (110071327), PPT1 (110082514).
Palmitoyl-CoA => 3-Oxostearoyl-CoA. Malonyl-CoA + Palmitoyl-CoA <=> 3-Oxostearoyl-CoA + CoA + CO2 (R07758, EC 2.3.1.199). Catalysed by elongation of very long chain fatty acids protein 6: ELOVL6.
3-Oxostearoyl-CoA => 3-Hydroxyoctadecanoyl-CoA. 3-Oxostearoyl-CoA + NADPH + H+ <=> 3-Hydroxyoctadecanoyl-CoA + NADP+ (R07759, EC 1.1.1.330). Catalysed by 17beta-estradiol 17-dehydrogenase / very-long-chain 3-oxoacyl-CoA reductase: HSD17B12 (110081502).
3-Hydroxyoctadecanoyl-CoA => (2E)-Octadecenoyl-CoA. 3-Hydroxyoctadecanoyl-CoA <=> (2E)-Octadecenoyl-CoA + H2O (R07760, EC 4.2.1.134). Catalysed by very-long-chain (3R)-3-hydroxyacyl-CoA dehydratase: HACD4 (110077379), HACD2 (110083009), HACD3 (110085464), HACD1 (110085999).
(2E)-Octadecenoyl-CoA => Stearoyl-CoA. (2E)-Octadecenoyl-CoA + NADPH + H+ <=> Stearoyl-CoA + NADP+ (R07761, EC 1.3.1.93). Catalysed by very-long-chain enoyl-CoA reductase: TECR (110070802), 110076484.
Links Stearoyl-CoA and Oleoyl-CoA. Stearoyl-CoA + 2 Ferrocytochrome b5 + Oxygen + 2 H+ <=> Oleoyl-CoA + 2 Ferricytochrome b5 + 2 H2O (R02222, EC 1.14.19.1). Catalysed by stearoyl-CoA desaturase (Delta-9 desaturase): SCD (110077770), SCD5 (110083346).
Linoleoyl-CoA => gamma-Linolenoyl-CoA. Linoleoyl-CoA + 2 Ferrocytochrome b5 + Oxygen + 2 H+ <=> gamma-Linolenoyl-CoA + 2 Ferricytochrome b5 + 2 H2O (R03814, EC 1.14.19.3). Catalysed by acyl-CoA 6-desaturase (Delta-6 desaturase): FADS2 (110086191).
(9Z,12Z,15Z)-Octadecatrienoyl-CoA => (6Z,9Z,12Z,15Z)-Octadecatetraenoyl-CoA. (9Z,12Z,15Z)-Octadecatrienoyl-CoA + 2 Ferrocytochrome b5 + Oxygen + 2 H+ <=> (6Z,9Z,12Z,15Z)-Octadecatetraenoyl-CoA + 2 Ferricytochrome b5 + 2 H2O (R07933, EC 1.14.19.3). Catalysed by acyl-CoA 6-desaturase (Delta-6 desaturase): FADS2.
Oleoyl-CoA => (6Z,9Z)-Octadecadienoyl-CoA. Oleoyl-CoA + 2 Ferrocytochrome b5 + Oxygen + 2 H+ <=> (6Z,9Z)-Octadecadienoyl-CoA + 2 Ferricytochrome b5 + 2 H2O (R12167, EC 1.14.19.3). Catalysed by acyl-CoA 6-desaturase (Delta-6 desaturase): FADS2.
L-Palmitoylcarnitine => Palmitoyl-CoA. Palmitoyl-CoA + L-Carnitine <=> CoA + L-Palmitoylcarnitine (R01923, EC 2.3.1.21). Catalysed by carnitine O-palmitoyltransferase 1, liver isoform: CPT1A (110074166), CPT1C (110079173); carnitine O-palmitoyltransferase 2: 110078753, CPT2 (110082263); carnitine O-palmitoyltransferase 1, muscle isoform: CPT1B (110084411).
(9Z,12Z,15Z,18Z,21Z)-Tetracosapentaenoyl-CoA => (6Z,9Z,12Z,15Z,18Z,21Z)-Tetracosahexaenoyl-CoA. (9Z,12Z,15Z,18Z,21Z)-Tetracosapentaenoyl-CoA + 2 Ferrocytochrome b5 + Oxygen + 2 H+ <=> (6Z,9Z,12Z,15Z,18Z,21Z)-Tetracosahexaenoyl-CoA + 2 Ferricytochrome b5 + 2 H2O (R11110, EC 1.14.19.3). Catalysed by acyl-CoA 6-desaturase (Delta-6 desaturase): FADS2.
(9Z,12Z,15Z,18Z)-Tetracosatetraenoyl-CoA => (6Z,9Z,12Z,15Z,18Z)-Tetracosapentaenoyl-CoA. (9Z,12Z,15Z,18Z)-Tetracosatetraenoyl-CoA + 2 Ferrocytochrome b5 + Oxygen + 2 H+ <=> (6Z,9Z,12Z,15Z,18Z)-Tetracosapentaenoyl-CoA + 2 Ferricytochrome b5 + 2 H2O (R11111, EC 1.14.19.3). Catalysed by acyl-CoA 6-desaturase (Delta-6 desaturase): FADS2.
Icosenoyl-CoA => (8Z,11Z)-Icosadienoyl-CoA. Icosenoyl-CoA + 2 Ferrocytochrome b5 + Oxygen + 2 H+ <=> (8Z,11Z)-Icosadienoyl-CoA + 2 Ferricytochrome b5 + 2 H2O (R12168, EC 1.14.19.3). Catalysed by acyl-CoA 6-desaturase (Delta-6 desaturase): FADS2.
(8Z,11Z)-Icosadienoyl-CoA => (5Z,8Z,11Z)-Icosatrienoyl-CoA. (8Z,11Z)-Icosadienoyl-CoA + 2 Ferrocytochrome b5 + Oxygen + 2 H+ <=> (5Z,8Z,11Z)-Icosatrienoyl-CoA + 2 Ferricytochrome b5 + 2 H2O (R12169, EC 1.14.19.44). Catalysed by acyl-CoA (8-3)-desaturase (Delta-5 desaturase): 110086171, 110086173, 110086190, FADS1 (110086192), 110086194, 110086197.
(11Z,14Z,17Z)-Icosatrienoyl-CoA => (8Z,11Z,14Z,17Z)-Icosatetraenoyl-CoA. (11Z,14Z,17Z)-Icosatrienoyl-CoA + 2 Ferrocytochrome b5 + Oxygen + 2 H+ <=> (8Z,11Z,14Z,17Z)-Icosatetraenoyl-CoA + 2 Ferricytochrome b5 + 2 H2O (R12170, EC 1.14.19.3). Catalysed by acyl-CoA 6-desaturase (Delta-6 desaturase): FADS2.
(8Z,11Z,14Z,17Z)-Icosatetraenoyl-CoA => (5Z,8Z,11Z,14Z,17Z)-Icosapentaenoyl-CoA. (8Z,11Z,14Z,17Z)-Icosatetraenoyl-CoA + 2 Ferrocytochrome b5 + Oxygen + 2 H+ <=> (5Z,8Z,11Z,14Z,17Z)-Icosapentaenoyl-CoA + 2 Ferricytochrome b5 + 2 H2O (R11060, EC 1.14.19.44). Catalysed by acyl-CoA (8-3)-desaturase (Delta-5 desaturase): 110086171, 110086173, 110086190, FADS1, 110086194, 110086197.
(11Z,14Z)-Icosadienoyl-CoA => 8,11,14-Eicosatrienoyl-CoA. (11Z,14Z)-Icosadienoyl-CoA + 2 Ferrocytochrome b5 + Oxygen + 2 H+ <=> 8,11,14-Eicosatrienoyl-CoA + 2 Ferricytochrome b5 + 2 H2O (R12171, EC 1.14.19.3). Catalysed by acyl-CoA 6-desaturase (Delta-6 desaturase): FADS2.
8,11,14-Eicosatrienoyl-CoA => Arachidonyl-CoA. 8,11,14-Eicosatrienoyl-CoA + 2 Ferrocytochrome b5 + Oxygen + 2 H+ <=> Arachidonyl-CoA + 2 Ferricytochrome b5 + 2 H2O (R11059, EC 1.14.19.44). Catalysed by acyl-CoA (8-3)-desaturase (Delta-5 desaturase): 110086171, 110086173, 110086190, FADS1, 110086194, 110086197.
Malonate => Malonyl-CoA. ATP + Malonate + CoA <=> AMP + Diphosphate + Malonyl-CoA (R12300, EC 6.2.1.76, 6.2.1.-). Catalysed by malonyl-CoA/methylmalonyl-CoA synthetase: ACSF3 (110076304).

[Other genes on the map]
ELOVL2 (110080848): elongation of very long chain fatty acids protein 2 [K10205; EC 2.3.1.199]
ELOVL5 (110090240): elongation of very long chain fatty acids protein 5 [K10244; EC 2.3.1.199]
ELOVL1 (110073724): elongation of very long chain fatty acids protein 1 isoform X1 [K10247; EC 2.3.1.199]
ELOVL4 (110085734): elongation of very long chain fatty acids protein 4 [K10249; EC 2.3.1.199]
110091506: elongation of very long chain fatty acids protein 4-like [K10249; EC 2.3.1.199]
ELOVL7 (110073969): elongation of very long chain fatty acids protein 7 [K10250; EC 2.3.1.199]
HSD17B8 (110091148): estradiol 17-beta-dehydrogenase 8 isoform X1 [K13370; EC 1.1.1.62, 1.1.1.239]

[Modules complete in this genome]
beta-Oxidation, acyl-CoA synthesis (M00086)
Fatty acid elongation in endoplasmic reticulum (M00415)
Fatty acid biosynthesis, initiation (M00082)
Fatty acid biosynthesis, elongation (M00083)
Fatty acid elongation in mitochondria (M00085)
beta-Oxidation (M00087)
beta-Oxidation, peroxisome, VLCFA (M00861)
Fatty acid biosynthesis in mitochondria, animals (M00873)
